Acarbose and validamycin biosynthesis - Acinetobacter sp. LoGeW2-3
KEGG pathway acig00525
Organism: Acinetobacter sp. LoGeW2-3 (Prokaryotes > Bacteria > other Gammaproteobacteria > Acinetobacter)
The steps and any description are KEGG's general ones. This genome's genes are matched to them by orthology.
Only part of this genome's gene assignments is listed here.
Class: Metabolism > Biosynthesis of other secondary metabolites

## Reactions
  D-Glucose 1-phosphate => dTDP-glucose. dTTP + D-Glucose 1-phosphate <=> Diphosphate + dTDP-glucose (R02328, EC 2.7.7.24). Catalysed by glucose-1-phosphate thymidylyltransferase: rfbA (BS636_05715).
  dTDP-glucose => dTDP-4-oxo-6-deoxy-D-glucose. dTDP-glucose <=> dTDP-4-oxo-6-deoxy-D-glucose + H2O (R06513, EC 4.2.1.46). Catalysed by dTDP-glucose 4,6-dehydratase: rfbB (BS636_02820), rfbB (BS636_05710).
